Arginine degradation in Homo sapiens
Subsystem of S1SBMLmodel (Benjamin-Reyes-S/Microbiome_Knowledge_Graph_Use_Cases), a genome-scale metabolic model of Homo sapiens. It holds 6 reactions and 14 genes.

1. ARGDCm L-Arginine --> Agmatine + CO2, EC 4.1.1.19
   H + L-Arginine -> CO2 + Agmatine  (mitochondrion)
   Genes: AZIN2

2. AGMTm Agmatine + H2O --> Putrescine + Urea, EC 3.5.3.11, 3.5.3.1
   H2O + Agmatine <-> Putrescine + Urea  (mitochondrion)
   Genes: AGMAT

3. PTRCAT1m MitoCore Acetyl-CoA + Putrescine --> CoA + N-Acetylputrescine, EC 2.3.1.57
   Acetyl-CoA + Putrescine -> H + CoA + N-Acetylputrescine  (mitochondrion)
   Genes: SAT2 or SAT1

4. APRTO2m MitoCore N-Acetylputrescine + H2O + Oxygen --> N4-Acetylaminobutanal + Ammonia + Hydrogen peroxide, EC 1.4.3.4
   H2O + Oxygen + N-Acetylputrescine -> Hydrogen peroxide + Ammonia + N4-Acetylaminobutanal  (mitochondrion)
   Genes: MAOB or AOC1 or AOC3 or AOC2 or MAOA

5. NABTNOm N4-Acetylaminobutanal + NAD+ + H2O --> 4-Acetamidobutanoate + NADH + H+, EC 1.2.1.3
   H2O + NAD + N4-Acetylaminobutanal -> 2 H + NADH + 4-Acetamidobutanoate  (mitochondrion)
   Genes: ALDH1B1 or ALDH3A2 or ALDH7A1 or ALDH9A1 or ALDH2

6. 4aabutn MitoCore 4-Acetamidobutanoate + H2O --> 4-Aminobutanoate + Acetate, EC 3.5.1.63
   H2O + 4-Acetamidobutanoate -> 4-Aminobutanoate + Acetate  (mitochondrion)
   Genes: unknown gene

Genes: AZIN2, AGMAT, SAT2, SAT1, MAOB, AOC1, AOC3, AOC2, MAOA, ALDH1B1, ALDH3A2, ALDH7A1, ALDH9A1, ALDH2